GCA_000165735.1 (dienerlab/2026_strain_course): resorcinol degradation
Organism: an organism or community that the file does not name
3 reactions and 1 gene.

1. 3-oxoadipate:NAD+ oxidoreductase (rxn02141_c0), EC 1.3.1.32
   H+ + NADH + Maleylacetate => NAD + 3-Oxoadipate  (cytosol)
   Genes: GL538212_1_34

2. 3-oxoadipate:NADP+ oxidoreductase (rxn02142_c0), EC 1.3.1.32
   H+ + NADPH + Maleylacetate => NADP + 3-Oxoadipate  (cytosol)
   Genes: GL538212_1_34

3. maleylacetate reductase (rxn16086_c0), EC 1.3.1.32
   H+ + NADH + 5-Methylmaleylacetate => NAD + 2-Methyl-3-oxoadipate  (cytosol)
   Genes: GL538212_1_34